One subsystem of SRR9206104.asm1 (Gibbons-Lab/2021_microbiome_course_data), a genome-scale metabolic model of an organism or community that the file does not name: 17 reactions and 17 genes.
The model file names no subsystems; reactions are grouped by the subsystem or pathway that their identifiers have in BiGG, VMH, KEGG or MetaCyc, so a group may be only a fragment of its pathway.

1. Alkaline phosphatase  Dihydroneopterin, EC 3.1.3.1
   2-Amino-4-hydroxy-6-(erythro-1,2,3-trihydroxypropyl)dihydropteridine triphosphate + 3 H2O → Dihydroneopterin + 2 H+ + 3 Phosphate  (cytosol)
   Genes: k141_603_15

2. Folate reductase, EC 1.5.1.3
   Folate + NADPH + H+ → 7,8-Dihydrofolate + NADP+  (cytosol)
   Genes: k141_1084_243

3. Formimidoyltransferase cyclodeaminase reversible, EC 4.3.1.4
   5-Formiminotetrahydrofolate + 2 H+ → 5,10-Methenyltetrahydrofolate + Ammonium  (cytosol)
   Genes: k141_172_18

4. Methenyltetrahydrofolate cyclohydrolase, EC 1.5.1.15, 3.5.4.9
   H2O + 5,10-Methenyltetrahydrofolate ⇌ 10-Formyltetrahydrofolate + H+  (cytosol)
   Genes: k141_1085_367 or k141_850_121

5. Methenyltetrahydrofolate cyclohydrolase, EC 1.5.1.15, 3.5.4.9
   H2O + 5,10-Methenyltetrahydrofolate → 10-Formyltetrahydrofolate + H+  (cytosol)
   Genes: k141_850_121

6. Methylenetetrahydrofolate dehydrogenase (NADP), EC 1.5.1.5
   5,10-Methylenetetrahydrofolate + NADP+ ⇌ 5,10-Methenyltetrahydrofolate + NADPH  (cytosol)
   Genes: k141_1085_367 or k141_850_121

7. Tetrahydrofolate aminomethyltransferase, EC 2.1.2.10
   H2O + 5,10-Methenyltetrahydrofolate → 5-Formyltetrahydrofolate + H+  (cytosol)
   Genes: k141_1085_370

8. Aminomethyltransferase, EC 2.1.2.10
   5-Formyltetrahydrofolate + H+ → H2O + 5,10-Methenyltetrahydrofolate  (cytosol)
   Genes: k141_824_103

9. 5 formethyltetrahydrofolate cyclo ligase, EC 6.3.3.2
   5-Formyltetrahydrofolate + ATP → ADP + 5,10-Methenyltetrahydrofolate + Phosphate  (cytosol)
   Genes: k141_579_10

10. 5-Formyltetrahydrofolate, EC 2.1.2.5
   5-Formyltetrahydrofolate + L-Glutamate → N-Formyl-L-glutamate + 5,6,7,8-Tetrahydrofolate  (cytosol)
   Genes: k141_172_18

11. Formate-tetrahydrofolate ligase, EC 6.3.4.3
   ATP + Formate + 5,6,7,8-Tetrahydrofolate → 10-Formyltetrahydrofolate + ADP + Phosphate  (cytosol)
   Genes: k141_1085_367 or k141_850_121

12. Glycine Cleavage System, EC 1.4.4.2, 1.8.1.4, 2.1.2.10
   Glycine + NAD+ + 5,6,7,8-Tetrahydrofolate → CO2 + 5,10-Methylenetetrahydrofolate + NADH + Ammonium  (cytosol)
   Genes: k141_477_29 or (k141_1085_209 and k141_325_80 and k141_477_29 and k141_824_103) or (k141_1085_209 and k141_477_29 and k141_747_84 and k141_824_103)

13. Methylenetetrahydrofolate dehydrogenase  NAD, EC 1.5.1.15
   5,10-Methylenetetrahydrofolate + NAD+ → 5,10-Methenyltetrahydrofolate + NADH  (cytosol)
   Genes: k141_850_121

14. 5,10-methylenetetrahydrofolate reductase (NADH), EC 1.5.1.20
   2 H+ + 5,10-Methylenetetrahydrofolate + NADH → 5-Methyltetrahydrofolate + NAD+  (cytosol)
   Genes: k141_932_43

15. 5 10 methylenetetrahydrofolatereductase  NADPH, EC 1.5.1.20
   2 H+ + 5,10-Methylenetetrahydrofolate + NADPH → 5-Methyltetrahydrofolate + NADP+  (cytosol)
   Genes: k141_850_142 or k141_932_43

16. 2-amino-4-hydroxy-6-hydroxymethyldihydropteridine diphosphokinase
   2 Amino 4 hydroxy 6 hydroxymethyl 7 8 dihydropteridine + ATP → 2 Amino 4 hydroxy 6 hydroxymethyl 7 8 dihydropteridine diphosphate + AMP + H+  (cytosol)
   Genes: k141_423_20 or k141_833_2 or k141_852_418

17. Dihydropteroate synthase, EC 2.5.1.15
   2 Amino 4 hydroxy 6 hydroxymethyl 7 8 dihydropteridine diphosphate + 4-Aminobenzoate → Dihydropteroate + Diphosphate  (cytosol)
   Genes: k141_852_418

Subsystem: Folate Metabolism